One subsystem of Lactobacillus sp. wkB10 (Tjmoutinho/Lactobacillus), a genome-scale metabolic model of Lactobacillus sp. wkB10: 4 reactions and 2 genes.
The model file names no subsystems; reactions are grouped by the subsystem or pathway that their identifiers have in BiGG, VMH, KEGG or MetaCyc, so a group may be only a fragment of its pathway.

1. L-Isoleucine:2-oxoglutarate aminotransferase, EC 2.6.1.42
   2-Oxoglutarate + L-Isoleucine <-> L-Glutamate + 3MOP  (cytosol)
   Genes: 1545701_._3_._peg_._530

2. L-Valine:2-oxoglutarate aminotransferase, EC 2.6.1.42, 2.6.1.6
   2-Oxoglutarate + L-Valine <-> L-Glutamate + 3-Methyl-2-oxobutanoate  (cytosol)
   Genes: 1545701_._3_._peg_._530

3. L-Leucine:2-oxoglutarate aminotransferase, EC 2.6.1.42, 2.6.1.6, 2.6.1.67
   2-Oxoglutarate + L-Leucine <-> L-Glutamate + 4MOP  (cytosol)
   Genes: 1545701_._3_._peg_._530

4. acetyl-CoA:propanoyl-CoA 2-C-acetyltransferase, EC 2.3.1.16, 2.3.1.9
   Acetyl-CoA + Propionyl-CoA <-> CoA + 2-Methylacetoacetyl-CoA  (cytosol)
   Genes: 1545701_._3_._peg_._109

Subsystem: Valine, leucine and isoleucine degradation